One subsystem of iANid1221 (ZenglerLab/AspergillusGEM), a genome-scale metabolic model of an organism or community that the file does not name: 42 reactions and 98 genes.

reaction | equation | compartment | EC | gene rule | PMID
Aldehyde dehydrogenase (phenylacetaldehyde, NAD) | H2O + Nicotinamide adenine dinucleotide + Phenylacetaldehyde -> 2 H+ + Nicotinamide adenine dinucleotide - reduced + Phenylacetic acid | _c | 1.2.1.39, 1.2.1.5 | ANIA_04799 or ANIA_039732 or ANIA_11136 or ANIA_08783 or ANIA_11082 or ANIA_05934 or ANIA_02785 or ANIA_01956 or ANIA_06677 or ANIA_00243 or ANIA_02621 or ANIA_00404 | -
Aldehyde dehydrogenase  indole 3 acetaldehyde  NAD   mitochondrial | H2O + Nicotinamide adenine dinucleotide + Indole 3 acetaldehyde -> 2 H+ + Nicotinamide adenine dinucleotide - reduced + Indole 3 acetate | _m | 1.2.1.3 | ANIA_04799 or ANIA_039732 or ANIA_11136 or ANIA_08783 or ANIA_11082 or ANIA_05934 or ANIA_02785 or ANIA_01956 or ANIA_06677 or ANIA_00243 or ANIA_02621 or ANIA_00404 | -
Aldehyde dehydrogenase  indole 3 acetaldehyde  NADP   mitochondrial | H2O + Nicotinamide adenine dinucleotide phosphate + Indole 3 acetaldehyde -> 2 H+ + Nicotinamide adenine dinucleotide phosphate - reduced + Indole 3 acetate | _m | 1.2.1.5 | ANIA_04799 or ANIA_039732 or ANIA_11136 or ANIA_08783 or ANIA_11082 or ANIA_05934 or ANIA_02785 or ANIA_01956 or ANIA_06677 or ANIA_00243 or ANIA_02621 or ANIA_00404 | -
Amidase | H2O + 2 Phenylacetamide -> Ammonium + Phenylacetic acid | _c | 3.5.1.11, 3.5.1.4 | ANIA_03915 or ANIA_045790 or ANIA_045323 or ANIA_045059 or ANIA_044490 or ANIA_112454 or ANIA_07645 or ANIA_07761 or ANIA_07801 or ANIA_05116 or ANIA_05502 or ANIA_00638 or ANIA_00558 or ANIA_00289 or ANIA_09540 or ANIA_11317 | -
Amidase | H2O + Indole 3 acetamide -> Ammonium + Indole 3 acetate | _c | 3.5.1.4 | ANIA_03915 or ANIA_045790 or ANIA_045323 or ANIA_045059 or ANIA_044490 or ANIA_112454 or ANIA_07645 or ANIA_07761 or ANIA_07801 or ANIA_05116 or ANIA_05502 or ANIA_00638 or ANIA_00558 or ANIA_00289 or ANIA_09540 or ANIA_11317 | -
Catalase | 2 Hydrogen peroxide -> 2 H2O + O2 | _c | 1.11.1.21, 1.11.1.6 | ANIA_09418 or ANIA_02538 or ANIA_00720 or ANIA_00653 or ANIA_00131 | -
Catalase A  peroxisomal | 2 Hydrogen peroxide -> 2 H2O + O2 | _x | 1.11.1.21, 1.11.1.6 | ANIA_09418 or ANIA_02538 or ANIA_00720 or ANIA_00653 or ANIA_00131 | -
3-deoxy-D-arabino-heptulosonate 7-phosphate synthetase | D-Erythrose 4-phosphate + H2O + Phosphoenolpyruvate -> 2-Dehydro-3-deoxy-D-arabino-heptonate 7-phosphate + Phosphate | _c | 2.5.1.54 | ANIA_03820 or ANIA_09021 | -
3-dehydroquinate synthase | 2-Dehydro-3-deoxy-D-arabino-heptonate 7-phosphate -> 3-Dehydroquinate + Phosphate | _c | 4.2.3.4 | ANIA_03897 or ANIA_01765 | -
3-dehydroquinate dehydratase, irreversible | 3-Dehydroquinate -> 3-Dehydroshikimate + H2O | _c | 4.2.1.10 | ANIA_039724 or ANIA_03897 or ANIA_04495 or ANIA_06540 or ANIA_00485 | -
Shikimate dehydrogenase | 3-Dehydroshikimate + H+ + Nicotinamide adenine dinucleotide phosphate - reduced -> Nicotinamide adenine dinucleotide phosphate + Shikimate | _c | 1.1.1.25, 1.1.1.282 | ANIA_11091 and ANIA_09324 | -
Shikimate kinase | ATP + Shikimate -> ADP + H+ + Shikimate 5-phosphate | _c | 2.7.1.71 | ANIA_11091 and ANIA_09324 | -
3-phosphoshikimate 1-carboxyvinyltransferase | Phosphoenolpyruvate + Shikimate 5-phosphate -> 5-O-(1-Carboxyvinyl)-3-phosphoshikimate + Phosphate | _c | 2.5.1.19 | ANIA_07281 or ANIA_08452 or ANIA_06271 | -
Chorismate synthase | 5-O-(1-Carboxyvinyl)-3-phosphoshikimate -> Chorismate + Phosphate | _c | 4.2.3.5 | ANIA_08995 | -
Chorismate mutase | Chorismate -> Prephenate | _c | 5.4.99.5 | ANIA_02133 | -
Prephenate dehydrogenase  NADP | Nicotinamide adenine dinucleotide phosphate + Prephenate -> 3-(4-Hydroxyphenyl)pyruvate + CO2 + Nicotinamide adenine dinucleotide phosphate - reduced | _c | 1.3.1.13 | ANIA_11016 | -
Tyrosine transaminase  irreversible | 3-(4-Hydroxyphenyl)pyruvate + L-Glutamate -> 2-Oxoglutarate + L-Tyrosine | _c | 2.6.1.1, 2.6.1.5, 2.6.1.57 | ANIA_11555 or ANIA_07524 or ANIA_00306 | -
Phenylalanine transaminase | 2-Oxoglutarate + L-Phenylalanine <-> L-Glutamate + Phenylpyruvate | _c | 2.6.1.1, 2.6.1.5, 2.6.1.57 | ANIA_08611 or ANIA_01473 or ANIA_11252 or ANIA_00178 or ANIA_00177 | -
Tryptophan transaminase | 2-Oxoglutarate + L-Tryptophan <-> L-Glutamate + Indolepyruvate | _c | 2.6.1.27 | ANIA_01706 or ANIA_01043 or ANIA_05339 | -
Indole 3 pyruvate decarboxylase | H+ + Indolepyruvate <-> CO2 + Indole 3 acetaldehyde | _c | 4.1.1.43, 4.1.1.74 | ANIA_044168 or ANIA_09008 | -
Aldehyde dehydrogenase  indole 3 acetaldehyde  NADP | H2O + Nicotinamide adenine dinucleotide phosphate + Indole 3 acetaldehyde -> 2 H+ + Nicotinamide adenine dinucleotide phosphate - reduced + Indole 3 acetate | _c | 1.2.1.5 | ANIA_04799 or ANIA_039732 or ANIA_11136 or ANIA_08783 or ANIA_11082 or ANIA_05934 or ANIA_02785 or ANIA_01956 or ANIA_06677 or ANIA_00243 or ANIA_02621 or ANIA_00404 | -
L-tyrosine:2-oxoglutarate aminotransferase | 2-Oxoglutarate + L-Tyrosine -> 3-(4-Hydroxyphenyl)pyruvate + L-Glutamate | _c | - | ANIA_045366 or ANIA_01489 or ANIA_01472 | -
L tyrosine N formyltransferase | 10-Formyltetrahydrofolate + L-Tyrosine -> H+ + 5,6,7,8-Tetrahydrofolate + N Formyl L tyrosine | _c | - | ANIA_07669 | -
N formyltyrosine oxidase | H+ + Nicotinamide adenine dinucleotide phosphate - reduced + 2 N Formyl L tyrosine -> Nicotinamide adenine dinucleotide phosphate + N N bisformyl dityrosine | _c | - | (ANIA_02343 and ANIA_04895) or ANIA_11634 or ANIA_08608 or ANIA_10995 | -
Prephenate dehydratase | H+ + Prephenate -> CO2 + H2O + Phenylpyruvate | _c | 4.2.1.51, 4.2.1.91 | ANIA_045135 | -
2 deoxy D arabino heptulosonate 7 phosphate synthetase  mitochondrial | D-Erythrose 4-phosphate + H2O + Phosphoenolpyruvate -> 2-Dehydro-3-deoxy-D-arabino-heptonate 7-phosphate + Phosphate | _m | 2.5.1.54 | ANIA_03820 or ANIA_09021 | -
Tyrosine transaminase  irreversible  mitochondrial | 3-(4-Hydroxyphenyl)pyruvate + L-Glutamate -> 2-Oxoglutarate + L-Tyrosine | _m | 2.6.1.1, 2.6.1.5, 2.6.1.57 | ANIA_02778 or ANIA_01622 | -
L-Phenylalanine:2-oxoglutarate aminotransferase, mitochondria | L-Glutamate + Phenylpyruvate <-> 2-Oxoglutarate + L-Phenylalanine | _m | - | ANIA_04813 or ANIA_045366 or ANIA_07262 or ANIA_01489 or ANIA_00615 or ANIA_05339 or ANIA_01706 | -
phenylalanine---tRNA ligase | ATP + L-Phenylalanine + TRNA(Phe) -> AMP + H+ + L-Phenylalanyl-tRNA(Phe) + Diphosphate | _m | - | ANIA_01639 | -
Tyrosine transaminase  irreversible  peroxisomal | 3-(4-Hydroxyphenyl)pyruvate + L-Glutamate -> 2-Oxoglutarate + L-Tyrosine | _x | 2.6.1.1, 2.6.1.5, 2.6.1.57 | ANIA_045595 or ANIA_06322 | -
fumarylacetoacetase | H2O + 4-Fumarylacetoacetate -> Fumarate + H+ + Acetoacetate | _c | - | ANIA_04273 or ANIA_10929 or ANIA_01082 | -
homogentisate 1,2-dioxygenase | O2 + Homogentisate -> H+ + 4-Maleylacetoacetate | _c | - | ANIA_03849 or ANIA_07336 or ANIA_05457 or ANIA_01752 | -
3 hydroxyanthranilate 3 4 dioxygenase | O2 + 3 Hydroxyanthranilate -> H+ + 2 Amino 3 carboxymuconate semialdehyde | _c | 1.13.11.6 | ANIA_045032 | -
Anthranilate phosphoribosyltransferase | Anthranilate + 5-Phospho-alpha-D-ribose 1-diphosphate -> Diphosphate + N-(5-Phospho-D-ribosyl)anthranilate | _c | 2.4.2.18 | ANIA_05728 | -
Phosphoribosylanthranilate isomerase (irreversible) | N-(5-Phospho-D-ribosyl)anthranilate -> 1-(2-Carboxyphenylamino)-1-deoxy-D-ribulose 5-phosphate | _c | 5.3.1.24 | ANIA_06302 | -
Indole-3-glycerol-phosphate synthase | 1-(2-Carboxyphenylamino)-1-deoxy-D-ribulose 5-phosphate + H+ -> C'-(3-Indolyl)-glycerol 3-phosphate + CO2 + H2O | _c | 4.1.1.48 | ANIA_01870 | -
Tryptophan synthase (indoleglycerol phosphate) | C'-(3-Indolyl)-glycerol 3-phosphate + L-Serine -> Glyceraldehyde 3-phosphate + H2O + L-Tryptophan | _c | 4.2.1.20 | ANIA_05765 | -
L Tryptophanoxygen 2 3 oxidoreductase  decyclizing | O2 + L-Tryptophan -> L Formylkynurenine | _c | 1.13.11.11, 1.13.11.52 | ANIA_05765 | -
N Formyl L kynurenine amidohydrolase | H2O + L Formylkynurenine -> Formate + H+ + L Kynurenine | _c | 3.5.1.9 | ANIA_02638 or ANIA_03438 | -
Kynureninase | H2O + L Kynurenine -> L-Alanine + Anthranilate + H+ | _c | 3.7.1.3 | ANIA_07537 | -
Kynurenine 3 monooxygenase | H+ + Nicotinamide adenine dinucleotide phosphate - reduced + O2 + L Kynurenine -> H2O + Nicotinamide adenine dinucleotide phosphate + 3 Hydroxy L kynurenine | _c | 1.14.13.9 | ANIA_04261 or ANIA_01419 | -
3 Hydroxy L kynurenine hydrolase | H2O + 3 Hydroxy L kynurenine -> L-Alanine + 3 Hydroxyanthranilate | _c | 3.7.1.3 | ANIA_10466 | -

Subsystem: Tyrosine, Tryptophan, and Phenylalanine Metabolism